# Mannose Metabolism (SMP0403487)

Organism: Neisseria meningitidis MC58
Category: Metabolite Pathway / Metabolic
Propagated by homology from SMP0000842

## Description
Escherichia coli can utilize D-mannose for its sole carbon and energy source. Alpha-D-mannose is introduced into the cytoplasm through a mannose PTS permease. A phosphotransferase system (PTS) takes up mannose producing D-mannose-6-phosphate which is then converted to D-fructose-6-phosphate via an isomerase. D-fructose-6-phosphate is an intermediate of glycolysis and can enter the pathways of metabolism. The first two enzymes in the pathway catalyze isomerizations that interconvert phosphorylated aldohexoses (β-D-glucose-6-phosphate, D-mannose-6-phosphate) and phosphorylated ketohexoses (D-fructose-6-phosphate). The reaction catalyzed by mannose-6-phosphate isomerase that produces D-mannose-6-phosphate is the first committed step in the biosynthesis of the activated mannose donor GDP-α-D-mannose. D-mannose-6-phosphate is then converted to GDP-D-mannose by the interaction of phosphomannomutase and mannose-1-phosphate guanylyltransferase. GDP-D-mannose produces GDP-L-fucose beginning with the dehydration to GDP-4-dehydro-6-deoxy-D-mannose. GDP-fucose is synthesized by a two step epimerase and reductase of GDP-4-dehydro-6-deoxy-D-mannose. L-fucose then enters the colanic acid building blocks biosynthesis pathway.